One subsystem of 2702.495 (emmamglass/bacterialvaginosis_interactions), a genome-scale metabolic model of Gardnerella vaginalis: 3 reactions and 3 genes.
The model file names no subsystems; reactions are grouped by the subsystem or pathway that their identifiers have in BiGG, VMH, KEGG or MetaCyc, so a group may be only a fragment of its pathway.
The model names genes by KEGG entries, such as emt:CPZ25_004365. These are probably homologs, not this organism's own genes.

- H4MPT + L-Serine ⇌ 5,10-Methylenetetrahydromethanopterin + H2O + Glycine in the cytosol. 5,10-methylenetetrahydromethanopterin:glycine hydroxymethyltransferase (EC 2.1.2.-, 2.1.2.1), encoded by emt:CPZ25_004365.
- CO2 + 3 H+ + Reducedferredoxin ⇌ CO + H2O + Oxidizedferredoxin in the cytosol. carbon-monoxide,water:ferredoxin oxidoreductase (EC 1.2.7.4), encoded by cthm:CFE_0172.
- Glycerone-phosphate + Glyceraldehyde3-phosphate ⇌ D-fructose-1,6-bisphosphate in the cytosol. Fructose-Bisphosphate Aldolase, Putative (EC 4.1.2.13), encoded by gva:HMPREF0424_0114.

Genes: emt:CPZ25_004365, cthm:CFE_0172, gva:HMPREF0424_0114

Subsystem: Methane metabolism